One subsystem of Andres (Talon-Jost/SynCom), a genome-scale metabolic model of an organism or community that the file does not name: 18 reactions and 6 genes.

1. Acetamide amidohydrolase, EC 3.5.1.4
   H2O + Acetamide -> NH3 + Acetate  (cytosol)
   Genes: gnl_DSMZ_unitig_0_quiver_consensus_6471247_6470228

2. L-Tryptophan:2-oxoglutarate aminotransferase, EC 2.6.1.1, 2.6.1.57, 2.6.1.27
   2-Oxoglutarate + L-Tryptophan <-> L-Glutamate + Indolepyruvate  (cytosol)
   Genes: gnl_DSMZ_unitig_0_quiver_consensus_1770582_1769404 or gnl_DSMZ_unitig_0_quiver_consensus_2192522_2191335 or gnl_DSMZ_unitig_0_quiver_consensus_2870166_2871335 or gnl_DSMZ_unitig_0_quiver_consensus_5785634_5786785

3. 5-Hydroxy-L-tryptophan:2-oxoglutarate aminotransferase, EC 2.6.1.1, 2.6.1.57, 2.6.1.27
   2-Oxoglutarate + 5-Hydroxy-L-tryptophan <-> L-Glutamate + 5-Hydroxyindolepyruvate  (cytosol)
   Genes: gnl_DSMZ_unitig_0_quiver_consensus_1770582_1769404 or gnl_DSMZ_unitig_0_quiver_consensus_2192522_2191335 or gnl_DSMZ_unitig_0_quiver_consensus_2870166_2871335 or gnl_DSMZ_unitig_0_quiver_consensus_5785634_5786785

4. gamma-Amino-gamma-cyanobutanoate aminohydrolase, EC 3.5.5.1
   2 H2O + H+ + 4-Amino-4-cyanobutanoic acid -> NH3 + L-Glutamate  (cytosol)
   Genes: gnl_DSMZ_unitig_0_quiver_consensus_3715815_3714898

5. 2-phenylacetamide amidohydrolase, EC 3.5.1.4
   H2O + H+ + 2-Phenylacetamide -> NH3 + PACT  (cytosol)
   Genes: gnl_DSMZ_unitig_0_quiver_consensus_6471247_6470228

6. 3-Indoleacetonitrile aminohydrolase, EC 3.5.5.1
   2 H2O + 3-Indoleacetonitrile -> NH3 + Indoleacetate  (cytosol)
   Genes: gnl_DSMZ_unitig_0_quiver_consensus_3715815_3714898

7. Indole-3-acetamide amidohydrolase, EC 3.5.1.4
   H2O + Indole-3-acetamide -> NH3 + Indoleacetate  (cytosol)
   Genes: gnl_DSMZ_unitig_0_quiver_consensus_6471247_6470228

8. 4-Guanidinobutanamide amidohydrolase, EC 3.5.1.4
   H2O + 4-Guanidinobutanamide -> NH3 + 4-Guanidinobutanoate  (cytosol)
   Genes: gnl_DSMZ_unitig_0_quiver_consensus_6471247_6470228

9. alpha-Aminopropiononitrile aminohydrolase, EC 3.5.5.1
   2 H2O + H+ + alpha-Aminopropiononitrile <-> NH3 + Alanine  (cytosol)
   Genes: gnl_DSMZ_unitig_0_quiver_consensus_3715815_3714898

10. AMID5, EC 3.5.1.4
   H2O + Acrylamide -> NH3 + Acrylate  (cytosol)
   Genes: gnl_DSMZ_unitig_0_quiver_consensus_6471247_6470228

11. Acylamide aminohydrolase, EC 3.5.1.4
   H2O + Benzamide -> NH3 + Benzoate  (cytosol)
   Genes: gnl_DSMZ_unitig_0_quiver_consensus_6471247_6470228

12. Nitrile aminohydrolase, EC 3.5.5.1
   2 H2O + Cyanobenzene -> NH3 + Benzoate  (cytosol)
   Genes: gnl_DSMZ_unitig_0_quiver_consensus_3715815_3714898

13. Monocarboxylic acid amide amidohydrolase, EC 3.5.1.4
   H2O + Monocarboxylic acid amide -> NH3 + Carboxylic acid  (cytosol)
   Genes: gnl_DSMZ_unitig_0_quiver_consensus_6471247_6470228

14. phenylacetonitrile aminohydrolase, EC 3.5.5.1
   2 H2O + H+ + Benzyl cyanide -> NH3 + PACT  (cytosol)
   Genes: gnl_DSMZ_unitig_0_quiver_consensus_3715815_3714898

15. alpha-Aminopropiononitrile aminohydrolase, EC 3.5.5.1
   2 H2O + H+ + alpha-Aminopropiononitrile <-> NH3 + L-Alanine  (cytosol)
   Genes: gnl_DSMZ_unitig_0_quiver_consensus_3715815_3714898

16. gamma-Amino-gamma-cyanobutanoate aminohydrolase, EC 3.5.5.1
   2 H2O + H+ + 4-Amino-4-cyanobutanoic acid <-> NH3 + D-Glutamate  (cytosol)
   Genes: gnl_DSMZ_unitig_0_quiver_consensus_3715815_3714898

17. alpha-Aminopropiononitrile aminohydrolase, EC 3.5.5.1
   2 H2O + H+ + alpha-Aminopropiononitrile <-> NH3 + D-Alanine  (cytosol)
   Genes: gnl_DSMZ_unitig_0_quiver_consensus_3715815_3714898

18. Nicotinamidase, EC 3.5.1.4
   H2O + Nicotinamide -> NH3 + Niacin  (cytosol)
   Genes: gnl_DSMZ_unitig_0_quiver_consensus_6471247_6470228

Subsystem: indole-3-acetate biosynthesis II